filtered-Reactions.tbl (DriesClose/Validation-PaRMMoSaHN): NAD salvage pathway I (PNC VI cycle)
Organism: an organism or community that the file does not name
6 reactions and 4 genes.

reaction | equation | compartment | EC | gene rule | PMID
ATP:nicotinamide-nucleotide adenylyltransferase | ATP + Nicotinamide ribonucleotide ⇌ PPi + NAD | cytosol | 2.7.7.18 | KDHFCO_07675 | -
Nicotinamide amidohydrolase | H2O + Nicotinamide → NH3 + Niacin | cytosol | 3.5.1.19 | KDHFCO_00935 | -
Nicotinate D-ribonucleotide:diphosphate phosphoribosyltransferase | PRPP + Niacin → PPi + Nicotinate ribonucleotide | cytosol | 6.3.4.21, 2.4.2.11 | KDHFCO_07665 | -
ATP:nicotinamide-nucleotide adenylyltransferase | ATP + Nicotinate ribonucleotide ⇌ PPi + Deamido-NAD | cytosol | 2.7.7.18 | KDHFCO_07675 | -
deamido-NAD+:ammonia ligase (AMP-forming) | ATP + NH3 + Deamido-NAD → PPi + 2 H+ + NAD + AMP | cytosol | 6.3.1.5 | KDHFCO_07655 | -
nicotinic acid mononucleotide pyrophosphorylase | H2O + ATP + PRPP + Niacin → PPi + Phosphate + H+ + ADP + Nicotinate ribonucleotide | cytosol | 6.3.4.21, 2.4.2.11 | KDHFCO_07665 | -

Genes: KDHFCO_07675, KDHFCO_07655, KDHFCO_00935, KDHFCO_07665